BIFIDOSHUNT2 in an organism or community that the file does not name
Subsystem of MAG1 (Sahak212/metabolic_models), a genome-scale metabolic model of an organism or community that the file does not name. It holds 25 reactions and 8 genes.

- ATP + D-Glucose -> H+ + ADP + D-glucose-6-phosphate in the cytosol. ATP:D-glucose 6-phosphotransferase (EC 2.7.1.1, 2.7.1.2), no gene assigned.
- D-glucose-6-phosphate <-> D-fructose-6-phosphate in the cytosol. D-glucose-6-phosphate aldose-ketose-isomerase (EC 5.3.1.9), encoded by gnl_Prokka_MAG1_2_52762_51428.
- beta-D-Glucose 6-phosphate <-> D-fructose-6-phosphate in the cytosol. beta-D-Glucose 6-phosphate ketol-isomerase (EC 5.3.1.9), encoded by gnl_Prokka_MAG1_2_52762_51428.
- D-glucose-6-phosphate <-> beta-D-Glucose 6-phosphate in the cytosol. alpha-D-Glucose 6-phosphate ketol-isomerase (EC 5.3.1.9), encoded by gnl_Prokka_MAG1_2_52762_51428.
- 2-Phospho-D-glycerate <-> H2O + Phosphoenolpyruvate in the cytosol. 2-phospho-D-glycerate hydro-lyase (phosphoenolpyruvate-forming) (EC 4.2.1.11), encoded by gnl_Prokka_MAG1_2_190221_191399.
- H+ + ADP + Phosphoenolpyruvate -> Pyruvate + ATP in the cytosol. ATP:pyruvate 2-O-phosphotransferase (EC 2.7.1.40), encoded by gnl_Prokka_MAG1_2_1303498_1304775.
- NAD + L-Lactate <-> H+ + Pyruvate + NADH in the cytosol. (S)-Lactate:NAD+ oxidoreductase (EC 1.1.1.27), encoded by gnl_Prokka_MAG1_2_835804_836724.
- H+ + Phosphoenolpyruvate + GDP -> Pyruvate + GTP in the cytosol. GTP:pyruvate 2-O-phosphotransferase (EC 2.7.1.40), encoded by gnl_Prokka_MAG1_2_1303498_1304775.
- H+ + Phosphoenolpyruvate + CDP -> Pyruvate + CTP in the cytosol. CTP:pyruvate 2-O-phosphotransferase (EC 2.7.1.40), encoded by gnl_Prokka_MAG1_2_1303498_1304775.
- H+ + UDP + Phosphoenolpyruvate -> Pyruvate + UTP in the cytosol. UTP:pyruvate 2-O-phosphotransferase (EC 2.7.1.40), encoded by gnl_Prokka_MAG1_2_1303498_1304775.
- H+ + Phosphoenolpyruvate + IDP -> Pyruvate + ITP in the cytosol. ITP:pyruvate 2-O-phosphotransferase (EC 2.7.1.40), encoded by gnl_Prokka_MAG1_2_1303498_1304775.
- H+ + Phosphoenolpyruvate + dADP -> Pyruvate + dATP in the cytosol. dATP:pyruvate 2-O-phosphotransferase (EC 2.7.1.40), encoded by gnl_Prokka_MAG1_2_1303498_1304775.
- H+ + Phosphoenolpyruvate + dGDP -> Pyruvate + dGTP in the cytosol. dGTP:pyruvate 2-O-phosphotransferase (EC 2.7.1.40), encoded by gnl_Prokka_MAG1_2_1303498_1304775.
- H+ + Phosphoenolpyruvate + NDP -> Pyruvate + NTP in the cytosol. NTP:pyruvate O2-phosphotransferase (EC 2.7.1.40), encoded by gnl_Prokka_MAG1_2_1303498_1304775.
- ribose-5-phosphate <-> D-Ribulose5-phosphate in the cytosol. D-ribose-5-phosphate aldose-ketose-isomerase (EC 5.3.1.6), encoded by gnl_Prokka_MAG1_2_2033501_2032869.
- alpha-D-Ribose 5-phosphate <-> D-Ribulose5-phosphate in the cytosol. D-ribose-5-phosphate aldose-ketose-isomerase (EC 5.3.1.6), encoded by gnl_Prokka_MAG1_2_2033501_2032869.
- Phosphate + NAD + Glyceraldehyde3-phosphate <-> H+ + NADH + 1,3-Bisphospho-D-glycerate in the cytosol. D-Glyceraldehyde-3-phosphate:NAD+ oxidoreductase(phosphorylating) (EC 1.2.1.12), no gene assigned.
- ATP + 3-Phosphoglycerate <-> ADP + 1,3-Bisphospho-D-glycerate in the cytosol. ATP:3-phospho-D-glycerate 1-phosphotransferase (EC 2.7.2.3), encoded by gnl_Prokka_MAG1_2_647412_646201.
- H2O + DPG -> 2 H+ + Phosphate + 3-Phosphoglycerate in the cytosol. 2,3-bisphospho-D-glycerate 2-phosphohydrolase (EC 5.4.2.11, 3.1.3.13), no gene assigned.
- 2-Phospho-D-glycerate <-> 3-Phosphoglycerate in the cytosol. 2-Phospho-D-glycerate 2,3-phosphomutase (EC 5.4.2.12), encoded by gnl_Prokka_MAG1_2_1485723_1484572 or gnl_Prokka_MAG1_2_1043649_1044872.
- ATP + beta-D-Glucose -> H+ + ADP + beta-D-Glucose 6-phosphate in the cytosol. ATP:beta-D-glucose 6-phosphotransferase (EC 2.7.1.1, 2.7.1.2), no gene assigned.
- NAD + 3-Mercaptolactate <-> H+ + NADH + Mercaptopyruvate in the cytosol. 3-Mercaptolactate:NAD+ oxidoreductase (EC 1.1.1.27), encoded by gnl_Prokka_MAG1_2_835804_836724.
- 3-Phospho-D-erythronate <-> H2O + Phosphoenol-4-deoxy-3-tetrulosonate in the cytosol. 3-Phospho-D-erythronate hydro-lyase (EC 4.2.1.11), encoded by gnl_Prokka_MAG1_2_190221_191399.
- ATP + ALPHA-D-GLUCOSE -> H+ + ADP + 6-O-phosphonato-alpha-D-glucopyranose in the cytosol. ATP:alpha-D-glucose 6-phosphotransferase (EC 2.7.1.1, 2.7.1.2), no gene assigned.
- 6-O-phosphonato-alpha-D-glucopyranose <-> 6-O-phosphonato-beta-D-fructofuranose in the cytosol. alpha-D-Glucose 6-phosphate ketol-isomerase (EC 5.3.1.9), encoded by gnl_Prokka_MAG1_2_52762_51428.